One subsystem of Serinicoccus-marinus (paromita98/RECONSTRUCTION-OF-GENOME-SCALE-METABOLIC-MODEL), a genome-scale metabolic model of Serinicoccus marinus: 20 reactions and 5 genes.

1. Succinyl-CoA:L-homoserine O-succinyltransferase, EC 2.3.1.46
   Succinyl-CoA + L-Homoserine => CoA + O-Succinyl-L-homoserine  (cytosol)
   Genes: NZ_CP043808_1_2850161_2851189
   KEGG R01777; MetaNetX MNXR100741

2. O-Succinyl-L-homoserine succinate-lyase (adding cysteine), EC 2.5.1.48
   H+ + Succinate + Cystathionine <=> L-Cysteine + O-Succinyl-L-homoserine  (cytosol)
   KEGG R02508; MetaNetX MNXR107552

3. L-Cysteine hydrogen-sulfide-lyase (deaminating; pyruvate-forming), EC 4.4.1.1, 4.2.1.15
   H2O + L-Cysteine => H+ + Pyruvate + NH3 + H2S  (cytosol)
   Genes: NZ_CP043808_1_2848723_2850042 or NZ_CP043808_1_2942709_2941543 or NZ_CP043808_1_397214_396249
   KEGG R00782; MetaNetX MNXR96994

4. L-Cystine L-Cysteine-lyase (deaminating), EC 4.4.1.1, 4.2.1.15
   H2O + L-Cystine <=> Pyruvate + NH3 + Thiocysteine  (cytosol)
   Genes: NZ_CP043808_1_2848723_2850042 or NZ_CP043808_1_2942709_2941543 or NZ_CP043808_1_397214_396249
   KEGG R02408; MetaNetX MNXR96943

5. O4-succinyl-L-homoserine:hydrogen sulfide S-(3-amino-3-carboxypropyl)transferase, EC 2.5.1.48
   H2S + O-Succinyl-L-homoserine <=> Succinate + Homocysteine  (cytosol)
   KEGG R01288; MetaNetX MNXR104382

6. O4-succinyl-L-homoserine:L-selenocysteine Se-(3-amino-3-carboxypropyl)transferase, EC 2.5.1.48
   Selenocysteine + O-Succinylhomoserine <=> H+ + Succinate + Selenocystathionine  (cytosol)

7. O-Succinyl-L-homoserine succinate-lyase (adding cysteine), EC 2.5.1.48
   L-Cysteine + O-Succinyl-L-homoserine <=> H+ + Succinate + (2R)-2-azaniumyl-4-{[(2R)-2-azaniumyl-2-carboxylatoethyl]sulfanyl}butanoate  (cytosol)

8. L-cystathionine L-homocysteine-lyase (deaminating; pyruvate-forming), EC 4.4.1.13, 4.4.1.6, 4.4.1.8
   H2O + (2R)-2-azaniumyl-4-{[(2R)-2-azaniumyl-2-carboxylatoethyl]sulfanyl}butanoate => Pyruvate + NH3 + Homocysteine  (cytosol)

9. 5-Methyltetrahydrofolate:L-homocysteine S-methyltransferase, EC 2.1.1.13
   Homocysteine + 5-Methyltetrahydrofolate => L-Methionine + Tetrahydrofolate  (cytosol)
   Genes: NZ_CP043808_1_2792669_2796247
   KEGG R00946; MetaNetX MNXR101481

10. 5-Methyltetrahydropteroyltri-L-glutamate:L-homocysteine S-methyltransferase, EC 2.1.1.14
   Homocysteine + 5-Methyltetrahydropteroyltri-L-glutamate => L-Methionine + Tetrahydropteroyltri-L-glutamate  (cytosol)
   KEGG R04405; MetaNetX MNXR101555

11. 5-methyltetrahydropteroyltri-L-glutamate:L-selenohomocysteine Se-methyltransferase, EC 2.1.1.13
   5-Methyltetrahydropteroyltri-L-glutamate + Selenohomocysteine <=> Tetrahydropteroyltri-L-glutamate + Selenomethionine  (cytosol)
   Genes: NZ_CP043808_1_2792669_2796247

12. Selenocystathionine L-homocysteine-lyase (deaminating), EC 4.4.1.13, 4.4.1.6, 4.4.1.8
   H2O + Selenocystathionine => Pyruvate + NH3 + Selenohomocysteine  (cytosol)
   KEGG R04941; MetaNetX MNXR104316

13. O-Acetylhomoserine succinate-lyase (adding cysteine), EC 2.5.1.48
   Selenocysteine + O-Acetylhomoserine <=> H+ + Acetate + Selenocystathionine  (cytosol)

14. O-Acetyl-L-homoserine succinate-lyase (adding cysteine), EC 2.5.1.48
   O-Acetyl-L-homoserine + L-Cysteine <=> H+ + Acetate + Cystathionine  (cytosol)

15. Cystathionine L-homocysteine-lyase (deaminating), EC 4.4.1.13, 4.4.1.6, 4.4.1.8
   H2O + Cystathionine => Pyruvate + NH3 + Homocysteine  (cytosol)

16. O-phosphorylhomoserine:selenocysteine Se-(3-amino-3-carboxypropyl)transferase, EC 2.5.1.48
   Selenocysteine + O-Phosphorylhomoserine <=> Phosphate + H+ + Selenocystathionine  (cytosol)
   KEGG R04944; MetaNetX MNXR109239

17. O-succinylhomoserine lyase (methanethiol), EC 2.5.1.48
   MTTL + O-Succinyl-L-homoserine => H+ + L-Methionine + Succinate  (cytosol)

18. S-Alkyl-L-cysteine alkylthiol-lyase (deaminating), EC 4.4.1.13, 4.4.1.6, 4.4.1.8
   H2O + H+ + S-Alkyl-L-cysteine => Pyruvate + NH3 + Alkyl thiol  (cytosol)
   KEGG R02953; MetaNetX MNXR107849

19. RS-CH2-CH(NH3+)COO- thiol-lyase (deaminating), EC 4.4.1.13, 4.4.1.6, 4.4.1.8
   H2O + H+ + S-Aryl-L-cysteine => Pyruvate + NH3 + RSH  (cytosol)
   KEGG R03528; MetaNetX MNXR108231

20. O-phosphorylhomoserine:selenocysteine Se-(3-amino-3-carboxypropyl)transferase, EC 2.5.1.48
   O-Phospho-L-homoserine + Selenocysteine => Phosphate + Selenocystathionine  (cytosol)

Subsystem: L-methionine biosynthesis I